Tricarboxylic acid cycle and glyoxylate/dicarboxylate metabolism in Homo sapiens
Subsystem of model_modified (SysBioChalmers/EnzymeConstrained_humanModels), a genome-scale metabolic model of Homo sapiens. It holds 42 reactions and 41 genes.

- H+ + oxalosuccinate → AKG + CO2 in the cytosol. HMR_4111 (EC 1.1.1.42), encoded by IDH1 or IDH2. PMID 16489927, 9866202.
- H+ + oxalosuccinate → AKG + CO2 in the mitochondria. HMR_4112 (EC 1.1.1.42), encoded by IDH1 or IDH2. PMID 16489927, 9866202.
- AKG + H+ + thiamin-PP → 3-carboxy-1-hydroxypropyl-ThPP + CO2 in the mitochondria. HMR_4209 (EC 1.2.4.2), encoded by OGDH or DHTKD1 or OGDHL. PMID 10676873, 3207422.
- 3-carboxy-1-hydroxypropyl-ThPP + lipoamide → S-succinyldihydrolipoamide + thiamin-PP in the mitochondria. HMR_6413 (EC 1.2.4.2), encoded by OGDH or DHTKD1 or OGDHL. PMID 10676873.
- CoA + S-succinyldihydrolipoamide ⇌ dihydrolipoamide + succinyl-CoA in the mitochondria. HMR_6414 (EC 2.3.1.61), encoded by DLST. PMID 8076640, 9620315.
- acetoacetate + succinyl-CoA → acetoacetyl-CoA + succinate in the mitochondria. HMR_3787 (EC 2.8.3.5), encoded by OXCT1. PMID 8751852.
- CoA + GTP + succinate ⇌ GDP + Pi + succinyl-CoA in the mitochondria. HMR_4147 (EC 6.2.1.4), encoded by (SUCLG1 and SUCLG2) or (SUCLA2 and SUCLG1). PMID 2943604, 3422742, 3956747, 9765291.
- ADP + Pi + succinyl-CoA ⇌ ATP + CoA + succinate in the mitochondria. HMR_4152 (EC 6.2.1.5), encoded by (SUCLG1 and SUCLG2) or (SUCLA2 and SUCLG1). PMID 2943604, 3956747, 9765291.
- fumarate + ubiquinol ⇌ succinate + ubiquinone in the mitochondria. HMR_4652 (EC 1.3.5.1), encoded by SDHA and SDHB and SDHC and SDHD. PMID 2843227.
- FADH2 + fumarate ⇌ FAD + succinate in the mitochondria. HMR_8743 (EC 1.3.5.1), encoded by SDHA and SDHB and SDHC and SDHD.
- AKG + CoA + NAD+ → CO2 + NADH + succinyl-CoA in the mitochondria. HMR_5297 (EC 1.2.4.2), encoded by DLD and DLST and OGDH. PMID 18004749, 18206986, 3207422.
- AKG + H+ + lipoamide → CO2 + S-succinyldihydrolipoamide in the mitochondria. HMR_6411 (EC 1.2.4.2), encoded by OGDH or DHTKD1 or OGDHL. PMID 10676873.
- H+ + oxalosuccinate → AKG + CO2 in the peroxisome. HMR_4113 (EC 1.1.1.42), encoded by IDH1 or IDH2. PMID 16489927, 9866202.
- ATP + citrate + CoA → acetyl-CoA + ADP + OAA + Pi in the cytosol. HMR_4149 (EC 2.3.3.8), encoded by ACLY. PMID 1371749, 7417478.
- H+ + NADH + OAA ⇌ malate + NAD+ in the cytosol. HMR_4139 (EC 1.1.1.37), encoded by MDH1. PMID 6625603, 7305925.
- fumarate + H2O ⇌ malate in the cytosol. HMR_4408 (EC 4.2.1.2), encoded by FH. PMID 7287666.
- fumarate + H2O ⇌ malate in the mitochondria. HMR_4410 (EC 4.2.1.2), encoded by FH. PMID 7287666.
- H+ + NADH + OAA ⇌ malate + NAD+ in the mitochondria. HMR_4141 (EC 1.1.1.37), encoded by MDH2. PMID 6625603, 7305925.
- citrate ⇌ isocitrate in the cytosol. HMR_4454 (EC 4.2.1.3), encoded by ACO1 or IREB2. PMID 15263083, 16511074.
- isocitrate + NADP+ → AKG + CO2 + NADPH in the cytosol. HMR_0710 (EC 1.1.1.42), encoded by IDH1 or IDH2. PMID 10521434, 15173171.
- H+ + NADPH + oxalosuccinate ⇌ isocitrate + NADP+ in the cytosol. HMR_4585 (EC 1.1.1.42), encoded by IDH1 or IDH2. PMID 10521434, 16489927, 9866202.
- cis-aconitate + H2O ⇌ citrate in the mitochondria. HMR_4458 (EC 4.2.1.3), encoded by ACO2 or ACO1. PMID 15263083, 16511074.
- citrate + CoA + H+ ⇌ acetyl-CoA + H2O + OAA in the mitochondria. HMR_4145 (EC 2.3.3.1, 2.3.3.3), encoded by CS. PMID 12549038.
- citrate ⇌ isocitrate in the mitochondria. HMR_4456 (EC 4.2.1.3), encoded by ACO2 or ACO1. PMID 15263083, 16511074.
- isocitrate + NAD+ → AKG + CO2 + NADH in the mitochondria. HMR_3957 (EC 1.1.1.41), encoded by IDH3G or IDH3B or IDH3A.
- isocitrate + NADP+ → AKG + CO2 + NADPH in the mitochondria. HMR_3958 (EC 1.1.1.42), encoded by IDH1 or IDH2.
- H+ + NADPH + oxalosuccinate ⇌ isocitrate + NADP+ in the mitochondria. HMR_4586 (EC 1.1.1.42), encoded by IDH1 or IDH2. PMID 10521434, 16489927, 9866202.
- H+ + NADH + oxalosuccinate ⇌ isocitrate + NAD+ in the mitochondria. HMR_4588 (EC 1.1.1.42), encoded by IDH1 or IDH2. PMID 10521434, 16489927, 18484410, 9866202.
- cis-aconitate + H2O ⇌ isocitrate in the mitochondria. HMR_4589 (EC 4.2.1.3), encoded by ACO2 or ACO1. PMID 15263083, 16511074.
- citrate → acetate + OAA in the mitochondria. HMR_5294 (EC 4.1.-.-), encoded by CLYBL. PMID 11741334.
- H+ + hydroxypyruvate + NADPH → glycerate + NADP+ in the cytosol. HMR_4465 (EC 1.1.1.79, 1.1.1.81), encoded by GRHPR. PMID 2689175, 4835376, 8120891, 9463747.
- H+ + NADPH + oxalosuccinate ⇌ isocitrate + NADP+ in the peroxisome. HMR_4587 (EC 1.1.1.42), encoded by IDH1 or IDH2. PMID 10521434, 16489927, 9866202.
- D-xylulose-1-phosphate ⇌ DHAP + glycolaldehyde in the cytosol. HMR_8773 (EC 4.1.2.13), encoded by ALDOA or LOC112694756.
- glycolaldehyde + H2O + NAD+ → glycolate + 2 H+ + NADH in the cytosol. HMR_8775 (EC 1.2.1.4, 1.2.1.5), encoded by ALDH3B1 or ALDH3A2 or ALDH9A1 or ALDH7A1 or ALDH1A3.
- H+ + hydroxypyruvate → CO2 + glycolaldehyde in the cytosol. HMR_8774, no gene assigned.
- H+ + hydroxypyruvate → CO2 + glycolaldehyde in the mitochondria. HMR_8777, no gene assigned.
- glycolaldehyde + H2O + NAD+ → glycolate + 2 H+ + NADH in the mitochondria. HMR_8778 (EC 1.2.1.3), encoded by ALDH3A2 or ALDH2 or ALDH1B1 or ALDH9A1 or ALDH7A1.
- glyoxalate + H+ + NADPH → glycolate + NADP+ in the mitochondria. HMR_8779, encoded by GRHPR.
- glyoxalate + H2O + NAD+ → 2 H+ + NADH + oxalate in the cytosol. HMR_8780 (EC 1.1.1.27), encoded by LDHB or UEVLD or LDHD.
- H+ + hydroxypyruvate + NADH → glycerate + NAD+ in the cytosol. HMR_8782 (EC 1.1.1.79, 1.1.1.81), encoded by GRHPR.
- 3 H+ + 2 hydroxypyruvate + NADH → NAD+ + 2 (S)-Glycerate in the cytosol. Hydroxypyruvate Reductase (NADH) (EC 1.1.1.27), encoded by (LDHB and LDHA) or LDHB or LDHA or LDHD. PMID 14635115, 5635456.
- citrate → acetate + OAA in the cytosol. Citrate Lyase (EC 4.1.3.6), encoded by CLYBL. PMID 11741334.